Selenocompound metabolism in Vibrio vulnificus (strain CMCP6)
Subsystem of Path2Models BMID000000141379, a genome-scale metabolic model of Vibrio vulnificus (strain CMCP6). It holds 8 reactions and 15 genes.
The model assigns no subsystems; reactions are grouped by the KEGG pathway of their KEGG reaction, so a group may be only a fragment of its pathway. Arrows are two-way because the pipeline did not curate directions.

1. Hydrogen selenide:NADP+ oxidoreductase, EC 1.8.1.2, 1.8.1.9
   2 H(+) + 3 H2O + 3 NADP(+) + hydrogen selenide ⇌ 5 H(+) + selenous acid + 3 NADPH  (intracellular)
   Genes: VV1_2810

2. ATP:selenate adenylyltransferase, EC 2.7.7.4
   2 H(+) + selenic acid + ATP ⇌ 2 H(+) + diphosphate(3-) + adenosine 5'-phosphoselenate  (intracellular)
   Genes: VV1_0725 or VV1_0726 or MetaCyc_GIYM_675_MONOMER or MetaCyc_GIYM_676_MONOMER

3. Selenomethionine:tRNAMet ligase (AMP-forming), EC 6.1.1.10
   diphosphate(3-) + AMP + Sem-tRNA(Met) ⇌ L-selenomethionine + ATP + tRNA(Met)  (intracellular)
   Genes: VV1_3028

4. 5-methyltetrahydropteroyltri-L-glutamate:L-selenohomocysteine Se-methyltransferase, EC 2.1.1.13, 2.1.1.14
   5 H(+) + L-selenomethionine + tetrahydropteroyltri-L-glutamate(4-) ⇌ 5 H(+) + selenohomocysteine + 5-methyltetrahydropteroyltri-L-glutamate(4-)  (intracellular)
   Genes: VV1_1423 or VV1_2219 or VV2_0996 or MetaCyc_GIYM_3805_MONOMER or MetaCyc_GIYM_1976_MONOMER

5. Selenocystathionine L-homocysteine-lyase (deaminating), EC 4.4.1.8
   2 H(+) + NH4(+) + pyruvate + selenohomocysteine ⇌ 2 H(+) + L-selenocystathionine + H2O  (intracellular)
   Genes: VV1_2872 or VV2_1062 or MetaCyc_GIYM_2594_MONOMER

6. O-phosphorylhomoserine:selenocysteine Se-(3-amino-3-carboxypropyl)transferase, EC 2.5.1.-, 2.5.1.48
   H(+) + O-phosphonato-L-homoserine(2-) + L-selenocysteine zwitterion ⇌ H(+) + L-selenocystathionine + phosphate  (intracellular)
   Genes: VV1_1364

7. O4-succinyl-L-homoserine:L-selenocysteine Se-(3-amino-3-carboxypropyl)transferase, EC 2.5.1.48
   H(+) + L-selenocystathionine + succinate(2-) ⇌ L-selenocysteine zwitterion + O-succinyl-L-homoserinate(1-)  (intracellular)
   Genes: VV1_1364

8. methaneselenol:NADP+ oxidoreductase, EC 1.8.1.9
   2 H2O + 2 NADP(+) + methylselenol ⇌ 2 H(+) + Methylselenic acid + 2 NADPH  (intracellular)
   Genes: VV1_2810

Genes: VV1_2810, VV1_3028, VV1_1364, VV1_0725, VV1_0726, MetaCyc_GIYM_675_MONOMER, MetaCyc_GIYM_676_MONOMER, VV1_2872, VV2_1062, MetaCyc_GIYM_2594_MONOMER, VV1_1423, VV1_2219, VV2_0996, MetaCyc_GIYM_3805_MONOMER, MetaCyc_GIYM_1976_MONOMER